Pathway: Metabolic pathways - Pseudomonas anuradhapurensis (part 7 of 9)
KEGG pathway panh01100
Organism: Pseudomonas anuradhapurensis (Prokaryotes > Bacteria > other Gammaproteobacteria > Pseudomonas)
The steps and any description are KEGG's general ones. This genome's genes are matched to them by orthology.

Further reactions:
  Glyoxylate <=> Glycolate. Glycolate + Acceptor <=> Glyoxylate + Reduced acceptor (R00476, EC 1.1.99.14). Catalysed by glycolate dehydrogenase FAD-linked subunit: glcD; glycolate dehydrogenase FAD-binding subunit: glcE; glycolate dehydrogenase iron-sulfur subunit: glcF.
  Pyridoxine <=> Pyridoxine phosphate. ATP + Pyridoxine <=> ADP + Pyridoxine phosphate (R01909, EC 2.7.1.35). Catalysed by pyridoxine kinase: pdxY (HU763_024375).
  Hydroxypyruvate <=> 2-Hydroxy-3-oxopropanoate (R01394, EC 5.3.1.22). Catalysed by hydroxypyruvate isomerase: hyi (HU763_016705).
  Glycine <=> L-Threonine. L-Threonine <=> Glycine + Acetaldehyde (R00751, EC 4.1.2.48). Catalysed by threonine aldolase: HU763_001485.
  Ammonia <=> Carbamoyl phosphate. ATP + Ammonia + HCO3- <=> ADP + Carbamoyl phosphate + H2O (R00150, EC 2.7.2.2). Catalysed by carbamate kinase: arcC (HU763_005025).
  alpha-Aminopropiononitrile <=> Alanine. alpha-Aminopropiononitrile + 2 H2O <=> Alanine + Ammonia (R03542, EC 3.5.5.1). Catalysed by nitrilase: HU763_008295.
  gamma-Amino-gamma-cyanobutanoate <=> Glutamate. gamma-Amino-gamma-cyanobutanoate + 2 H2O <=> Glutamate + Ammonia (R01887, EC 3.5.5.1). Catalysed by nitrilase: HU763_008295.
  Oxaloacetate <=> Pyruvate. Oxaloacetate <=> Pyruvate + CO2 (R00217, EC 4.1.1.112). Catalysed by oxaloacetate decarboxylase: HU763_019625.
  Pyruvate <=> (S)-Lactate. (S)-Lactate + 2 Ferricytochrome c <=> Pyruvate + 2 Ferrocytochrome c + 2 H+ (R00196, EC 1.1.2.3). Catalysed by L-lactate dehydrogenase (cytochrome): lldD (HU763_021195).
  Acetate <=> Acetyl adenylate. ATP + Acetate <=> Diphosphate + Acetyl adenylate (R00316, EC 6.2.1.1). Catalysed by acetyl-CoA synthetase: HU763_009100, acs.
  Acetyl adenylate <=> Acetyl-CoA. Acetyl adenylate + CoA <=> AMP + Acetyl-CoA (R00236, EC 6.2.1.1). Catalysed by acetyl-CoA synthetase: HU763_009100, acs.
  Acetaldehyde <=> Acetate. Acetaldehyde + NADP+ + H2O <=> Acetate + NADPH + H+ (R00711, EC 1.2.1.-). Catalysed by aldehyde dehydrogenase: HU763_002880, HU763_013720.
  Acetaldehyde <=> Phosphonoacetaldehyde. Phosphonoacetaldehyde + H2O <=> Acetaldehyde + Orthophosphate (R00747, EC 3.11.1.1). Catalysed by phosphonoacetaldehyde hydrolase: HU763_009075.
  D-Ribose 1,5-bisphosphate <=> 5-Phospho-alpha-D-ribose 1-diphosphate. D-Ribose 1,5-bisphosphate + ATP <=> 5-Phospho-alpha-D-ribose 1-diphosphate + ADP (R06836, EC 2.7.4.23). Catalysed by ribose 1,5-bisphosphokinase: phnN (HU763_017280).
  Pyruvate <=> Acetyl-CoA. Pyruvate + CoA + NAD+ <=> Acetyl-CoA + CO2 + NADH + H+ (R00209, EC 1.2.1.104). Catalysed by pyruvate dehydrogenase E1 component: aceE (HU763_001560); dihydrolipoyl dehydrogenase: lpdA; pyruvate dehydrogenase E2 component (dihydrolipoyllysine-residue acetyltransferase): aceF (HU763_001555), HU763_002920.
  Pyruvate <=> (R)-Lactate. (R)-Lactate + Acceptor <=> Pyruvate + Reduced acceptor (R00297, EC 1.1.99.6). Catalysed by D-lactate dehydrogenase: HU763_021200.
  Pyruvate <=> (R)-Lactate. (R)-Lactate + NAD+ <=> Pyruvate + NADH + H+ (R00704, EC 1.1.1.28). Catalysed by D-lactate dehydrogenase: HU763_006195.
  Pyruvate <=> L-Cysteine. L-Cysteine + H2O <=> Hydrogen sulfide + Pyruvate + Ammonia (R00782, EC 4.4.1.1). Catalysed by cystathionine gamma-lyase: HU763_017990.
  L-Cystine <=> Thiocysteine. L-Cystine + H2O <=> Pyruvate + Ammonia + Thiocysteine (R02408, EC 4.4.1.1). Catalysed by cystathionine gamma-lyase: HU763_017990.
  L-Cysteate <=> 3-Sulfopyruvate. L-Cysteate + 2-Oxoglutarate <=> 3-Sulfopyruvate + L-Glutamate (R02433, EC 2.6.1.1). Catalysed by aspartate aminotransferase: HU763_013980.
  D-Alanine <=> D-Alanyl-D-alanine. ATP + 2 D-Alanine <=> ADP + Orthophosphate + D-Alanyl-D-alanine (R01150, EC 6.3.2.4). Catalysed by D-alanine-D-alanine ligase: HU763_020060.
  Pyruvate <=> Mercaptopyruvate. Mercaptopyruvate + Thioredoxin <=> Hydrogen sulfide + Pyruvate + Thioredoxin disulfide (R03105, EC 2.8.1.2). Catalysed by thiosulfate/3-mercaptopyruvate sulfurtransferase: HU763_021985, HU763_023115.
  L-Cysteine <=> D-Cysteine (R00903, EC 5.1.1.10). Catalysed by amino-acid racemase: alr.
  Pyruvate <=> Acetate. Pyruvate + Ubiquinone + H2O <=> Acetate + Ubiquinol + CO2 (R03145, EC 1.2.5.1). Catalysed by pyruvate dehydrogenase (quinone): HU763_013695.
  3-Sulfinylpyruvate <=> 3-Sulfino-L-alanine. 3-Sulfino-L-alanine + 2-Oxoglutarate <=> 3-Sulfinylpyruvate + L-Glutamate (R02619, EC 2.6.1.1). Catalysed by aspartate aminotransferase: HU763_013980.
  L-Cysteine + [Enzyme]-cysteine <=> [Enzyme]-S-sulfanylcysteine. [Enzyme]-cysteine + L-Cysteine <=> [Enzyme]-S-sulfanylcysteine + L-Alanine (R07460, EC 2.8.1.7). Catalysed by cysteine desulfurase: HU763_004450, HU763_010145.
  Mercaptopyruvate <=> L-Cysteine. L-Cysteine + 2-Oxoglutarate <=> Mercaptopyruvate + Glutamate (R00896, EC 2.6.1.1). Catalysed by aspartate aminotransferase: HU763_013980.
  Phosphoenolpyruvate <=> Pyruvate. Nucleoside triphosphate + Pyruvate <=> NDP + Phosphoenolpyruvate (R02320, EC 2.7.1.40). Catalysed by pyruvate kinase: pyk.
  Oxaloacetate <=> L-Aspartate. L-Aspartate + H2O + Oxygen <=> Oxaloacetate + Ammonia + Hydrogen peroxide (R00357, EC 1.4.3.16). Catalysed by L-aspartate oxidase: nadB.
  Glyoxylate <=> Glycolate. Glycolate + NAD+ <=> Glyoxylate + NADH + H+ (R00717, EC 1.1.1.29). Catalysed by glycerate dehydrogenase: HU763_004060.
  2-Oxoglutarate <=> Succinyl-CoA. 2-Oxoglutarate + CoA + NAD+ <=> Succinyl-CoA + CO2 + NADH + H+ (R08549, EC 1.2.1.105). Catalysed by 2-oxoglutarate dehydrogenase E1 component: HU763_016265; dihydrolipoyl dehydrogenase: lpdA; 2-oxoglutarate dehydrogenase E2 component (dihydrolipoamide succinyltransferase): odhB.
  D-Glutamate <=> D-Glutamine. D-Glutamine + H2O <=> D-Glutamate + Ammonia (R01579, EC 3.5.1.2). Catalysed by glutaminase: glsB.
  L-Glutamine <=> D-Glutamine (R00579, EC 5.1.1.10). Catalysed by amino-acid racemase: alr.
  Long-chain acyl-[acyl-carrier protein] <=> 5'-Methylthioadenosine. Acyl-[acyl-carrier protein] + S-Adenosyl-L-methionine <=> Acyl-carrier protein + 5'-Methylthioadenosine + N-Acyl-L-homoserine lactone (R08940, EC 2.3.1.184). Catalysed by acyl homoserine lactone synthase: HU763_022785; acyl homoserine lactone synthase: HU763_024520.
  2-Methylpropanoyl-CoA <=> 2-Methylprop-2-enoyl-CoA. 2-Methylpropanoyl-CoA + Acceptor <=> 2-Methylprop-2-enoyl-CoA + Reduced acceptor (R02661, EC 1.3.8.1, 1.3.8.7). Catalysed by butyryl-CoA dehydrogenase: HU763_009115; acyl-CoA dehydrogenase: HU763_010155.
  2-Methylprop-2-enoyl-CoA <=> (S)-3-Hydroxyisobutyryl-CoA. 2-Methylprop-2-enoyl-CoA + H2O <=> (S)-3-Hydroxyisobutyryl-CoA (R04224, EC 4.2.1.17). Catalysed by enoyl-CoA hydratase: HU763_009120, HU763_012610; 3-hydroxyacyl-CoA dehydrogenase / enoyl-CoA hydratase / 3-hydroxybutyryl-CoA epimerase / enoyl-CoA isomerase: fadB.
  (S)-3-Hydroxyisobutyrate <=> (S)-Methylmalonate semialdehyde. (S)-3-Hydroxyisobutyrate + NAD+ <=> (S)-Methylmalonate semialdehyde + NADH + H+ (R05066, EC 1.1.1.31). Catalysed by 3-hydroxyisobutyrate dehydrogenase: mmsB (HU763_020815).
  (S)-Methylmalonate semialdehyde <=> Propanoyl-CoA. (S)-Methylmalonate semialdehyde + CoA + NAD+ <=> Propanoyl-CoA + CO2 + NADH + H+ (R00935, EC 1.2.1.27). Catalysed by malonate-semialdehyde dehydrogenase (acetylating) / methylmalonate-semialdehyde dehydrogenase: HU763_003135, HU763_020820.
  (S)-Methylmalonate semialdehyde <=> L-3-Aminoisobutanoate. L-Alanine + (S)-Methylmalonate semialdehyde <=> Pyruvate + L-3-Aminoisobutanoate (R04187, EC 2.6.1.18). Catalysed by beta-alanine--pyruvate transaminase: HU763_003130.
  2-Methylpropanoyl-CoA <=> [Dihydrolipoyllysine-residue (2-methylpropanoyl)transferase] S-(2-methylpropanoyl)dihydrolipoyllysine. 2-Methylpropanoyl-CoA + Enzyme N6-(dihydrolipoyl)lysine <=> CoA + [Dihydrolipoyllysine-residue (2-methylpropanoyl)transferase] S-(2-methylpropanoyl)dihydrolipoyllysine (R02662, EC 2.3.1.168). Catalysed by 2-oxoisovalerate dehydrogenase E2 component (dihydrolipoyl transacylase): HU763_017260.
  D-Phenylalanine <=> Phenylpyruvate. D-Phenylalanine + H2O + Quinone <=> Phenylpyruvate + Ammonia + Hydroquinone (R01374, EC 1.4.5.1). Catalysed by D-amino-acid dehydrogenase: HU763_004385, dadA (HU763_023940).
  Phenylpyruvate <=> 2-Hydroxyphenylacetate. Phenylpyruvate + Oxygen <=> 2-Hydroxyphenylacetate + CO2 (R01372, EC 1.13.11.27). Catalysed by 4-hydroxyphenylpyruvate dioxygenase: hppD.
  2-Phenylacetamide <=> Phenylacetic acid. 2-Phenylacetamide + H2O <=> Phenylacetic acid + Ammonia (R02540, EC 3.5.1.4). Catalysed by amidase: HU763_000945, HU763_011725.
  Phenylacetic acid <=> Phenylacetaldehyde. Phenylacetaldehyde + NAD+ + H2O <=> Phenylacetic acid + NADH + H+ (R02536, EC 1.2.1.39). Catalysed by phenylacetaldehyde dehydrogenase: HU763_013040.
  L-Phenylalanine <=> 2-Phenylacetamide. L-Phenylalanine + Oxygen <=> 2-Phenylacetamide + CO2 (R00698, EC 1.11.1.21). Catalysed by catalase-peroxidase: katG (HU763_010600).
  L-Phenylalanine <=> Phenethylamine. L-Phenylalanine <=> Phenethylamine + CO2 (R00699, EC 4.1.1.28). Catalysed by aromatic-L-amino-acid/L-tryptophan decarboxylase: HU763_014475.
  L-Phenylalanine <=> L-Tyrosine. Tetrahydrobiopterin + L-Phenylalanine + Oxygen <=> Dihydrobiopterin + L-Tyrosine + H2O (R01795, EC 1.14.16.1). Catalysed by phenylalanine-4-hydroxylase: phhA (HU763_017405).
  4-Hydroxyphenylacetaldehyde <=> 4-Hydroxyphenylacetate. 4-Hydroxyphenylacetaldehyde + NAD+ + H2O <=> 4-Hydroxyphenylacetate + NADH + H+ (R02695, EC 1.2.1.39). Catalysed by phenylacetaldehyde dehydrogenase: HU763_013040.
  Mandelonitrile <=> Prunasin. Prunasin + H2O <=> Mandelonitrile + D-Glucose (R02558, EC 3.2.1.21). Catalysed by beta-glucosidase: bglX (HU763_019550).
  Prunasin <=> Amygdalin. Prunasin + D-Glucose <=> Amygdalin + H2O (R02985, EC 3.2.1.21). Catalysed by beta-glucosidase: bglX.
  Quercetin <=> Isoquercitrin. Isoquercitrin + H2O <=> Quercetin + beta-D-Glucose (R13065, EC 3.2.1.21). Catalysed by beta-glucosidase: bglX.
  4-Coumaryl alcohol <=> p-Hydroxyphenyl lignin (R04007, EC 1.11.1.21). Catalysed by catalase-peroxidase: katG.
  Coniferyl alcohol <=> Guaiacyl lignin (R02596, EC 1.11.1.21). Catalysed by catalase-peroxidase: katG.
  Sinapyl alcohol <=> Syringyl lignin (R03919, EC 1.11.1.21). Catalysed by catalase-peroxidase: katG.
  Itaconate <=> Itaconyl-CoA. ATP + Itaconate + CoA <=> ADP + Orthophosphate + Itaconyl-CoA (R02404, EC 6.2.1.5). Catalysed by succinyl-CoA synthetase alpha subunit: sucD; succinyl-CoA synthetase beta subunit: sucC.
  GTP <=> GMP. GTP + H2O <=> GMP + Diphosphate (R00426, EC 3.6.1.9). Catalysed by nucleoside triphosphate diphosphatase: mazG.
  GTP <=> Guanosine 3'-diphosphate 5'-triphosphate. ATP + GTP <=> AMP + Guanosine 3'-diphosphate 5'-triphosphate (R00429, EC 2.7.6.5). Catalysed by GTP pyrophosphokinase: relA (HU763_006225); GTP diphosphokinase / guanosine-3',5'-bis(diphosphate) 3'-diphosphatase: spoT (HU763_024100).
  Guanosine 3'-diphosphate 5'-triphosphate <=> Guanosine 3',5'-bis(diphosphate). Guanosine 3'-diphosphate 5'-triphosphate + H2O <=> Guanosine 3',5'-bis(diphosphate) + Orthophosphate (R03409, EC 3.6.1.11, 3.6.1.40). Catalysed by exopolyphosphatase / guanosine-5'-triphosphate,3'-diphosphate pyrophosphatase: ppx (HU763_023650).
  Guanosine 3',5'-bis(diphosphate) <=> GDP. Guanosine 3',5'-bis(diphosphate) + H2O <=> GDP + Diphosphate (R00336, EC 3.1.7.2). Catalysed by GTP diphosphokinase / guanosine-3',5'-bis(diphosphate) 3'-diphosphatase: spoT.
  GDP <=> GTP. GTP + Pyruvate <=> GDP + Phosphoenolpyruvate (R00430, EC 2.7.1.40). Catalysed by pyruvate kinase: pyk.
  GTP <=> 3',5'-Cyclic GMP. GTP <=> 3',5'-Cyclic GMP + Diphosphate (R00434, EC 4.6.1.1). Catalysed by adenylate cyclase, class 1: HU763_023680.
  Guanine <=> GMP. GMP + Diphosphate <=> Guanine + 5-Phospho-alpha-D-ribose 1-diphosphate (R01229, EC 2.4.2.22, 2.4.2.8). Catalysed by hypoxanthine phosphoribosyltransferase: HU763_003980; xanthine phosphoribosyltransferase: HU763_023915.
  Xanthine <=> Xanthosine 5'-phosphate. Xanthosine 5'-phosphate + Diphosphate <=> Xanthine + 5-Phospho-alpha-D-ribose 1-diphosphate (R02142, EC 2.4.2.22, 2.4.2.8). Catalysed by hypoxanthine phosphoribosyltransferase: HU763_003980; xanthine phosphoribosyltransferase: HU763_023915.
  Xanthosine 5'-phosphate <=> Xanthosine. Xanthosine 5'-phosphate + H2O <=> Xanthosine + Orthophosphate (R02719, EC 3.1.3.5). Catalysed by 5'-nucleotidase: HU763_014560; 5'/3'-nucleotidase: surE.
  Xanthosine <=> Xanthine. Xanthosine + Orthophosphate <=> Xanthine + alpha-D-Ribose 1-phosphate (R02297, EC 2.4.2.1). Catalysed by purine/pyrimidine-nucleoside phosphorylase: HU763_016460.
  dGTP <=> dGMP. dGTP + H2O <=> dGMP + Diphosphate (R01855, EC 3.6.1.-). Catalysed by XTP/dITP diphosphohydrolase: rdgB (HU763_023025).
  dGTP <=> Deoxyguanosine. dGTP + H2O <=> Deoxyguanosine + Triphosphate (R01856, EC 3.1.5.1). Catalysed by dGTPase: HU763_008500.
  Deoxyguanosine <=> dGMP. dGMP + H2O <=> Deoxyguanosine + Orthophosphate (R01968, EC 3.1.3.5). Catalysed by 5'-nucleotidase: HU763_014560; 5'/3'-nucleotidase: surE.
  Dihydrofolate <=> Folate. Dihydrofolate + NAD+ <=> Folate + NADH + H+ (R02235, EC 1.5.1.3). Catalysed by dihydrofolate reductase: HU763_023200.
  Folate <=> Tetrahydrofolate. Tetrahydrofolate + 2 NAD+ <=> Folate + 2 NADH + 2 H+ (R00937, EC 1.5.1.3). Catalysed by dihydrofolate reductase: HU763_023200.
  Tetrahydrofolate <=> 10-Formyltetrahydrofolate. 10-Formyltetrahydrofolate + H2O <=> Formate + Tetrahydrofolate (R00944, EC 3.5.1.10). Catalysed by formyltetrahydrofolate deformylase: purU (HU763_001515), purU (HU763_019745).
  Folinic acid <=> 5,10-Methenyltetrahydrofolate. ATP + Folinic acid + H+ <=> ADP + Orthophosphate + 5,10-Methenyltetrahydrofolate (R02301, EC 6.3.3.2). Catalysed by 5-formyltetrahydrofolate cyclo-ligase: HU763_023585.
  Tetrahydrofolate <=> 10-Formyltetrahydrofolate. L-Methionyl-tRNA + 10-Formyltetrahydrofolate <=> Tetrahydrofolate + N-Formylmethionyl-tRNA (R03940, EC 2.1.2.9). Catalysed by methionyl-tRNA formyltransferase: fmt (HU763_000140).
  Tetrahydrofolate <=> 5,10-Methenyltetrahydrofolate. 5'-Phosphoribosylglycinamide + 5,10-Methenyltetrahydrofolate + H2O <=> 5'-Phosphoribosyl-N-formylglycinamide + Tetrahydrofolate (R04326, EC 2.1.2.2). Catalysed by phosphoribosylglycinamide formyltransferase 1: purN.
  Folate <=> Tetrahydrofolate. Tetrahydrofolate + 2 NADP+ <=> Folate + 2 NADPH + 2 H+ (R00940, EC 1.5.1.3). Catalysed by dihydrofolate reductase: HU763_023200.
  Dihydrofolate <=> Folate. Dihydrofolate + NADP+ <=> Folate + NADPH + H+ (R02236, EC 1.5.1.3). Catalysed by dihydrofolate reductase: HU763_023200.
  L-Methionine <=> Methanethiol. O-Acetyl-L-homoserine + Methanethiol <=> L-Methionine + Acetate (R00651, EC 2.5.1.49). Catalysed by O-acetylhomoserine (thiol)-lyase: HU763_014795.
  Thiosulfate <=> Sulfite. Thiosulfate + Cyanide ion <=> Sulfite + Thiocyanate (R01931, EC 2.8.1.1). Catalysed by thiosulfate/3-mercaptopyruvate sulfurtransferase: HU763_021985, HU763_023115; thiosulfate sulfurtransferase: glpE (HU763_001930).
  P1,P4-Bis(5'-adenosyl)tetraphosphate <=> ADP. P1,P4-Bis(5'-adenosyl)tetraphosphate + H2O <=> 2 ADP (R00125, EC 3.6.1.41). Catalysed by bis(5'-nucleosyl)-tetraphosphatase (symmetrical): HU763_001935.
  AMP <=> Adenine. AMP + H2O <=> Adenine + D-Ribose 5-phosphate (R00182, EC 3.2.2.4). Catalysed by AMP nucleosidase: amn (HU763_021370); pyrimidine/purine-5'-nucleotide nucleosidase: ppnN (HU763_010665).
  Adenosine <=> Adenine. Adenosine + Orthophosphate <=> Adenine + alpha-D-Ribose 1-phosphate (R01561, EC 2.4.2.1). Catalysed by purine-nucleoside/S-methyl-5'-thioadenosine phosphorylase / adenosine deaminase: pgeF; purine/pyrimidine-nucleoside phosphorylase: HU763_016460.
  AMP <=> Adenine. AMP + Diphosphate <=> Adenine + 5-Phospho-alpha-D-ribose 1-diphosphate (R00190, EC 2.4.2.7). Catalysed by adenine phosphoribosyltransferase: HU763_016545.
  ATP <=> AMP. ATP + H2O <=> AMP + Diphosphate (R00087, EC 3.6.1.9). Catalysed by nucleoside triphosphate diphosphatase: mazG.
  ATP <=> 3',5'-Cyclic AMP. ATP <=> 3',5'-Cyclic AMP + Diphosphate (R00089, EC 4.6.1.1). Catalysed by adenylate cyclase, class 1: HU763_023680.
  3',5'-Cyclic AMP <=> AMP. 3',5'-Cyclic AMP + H2O <=> AMP (R00191, EC 3.1.4.53). Catalysed by 3',5'-cyclic-AMP phosphodiesterase: cpdA (HU763_022035).
  dATP <=> dADP. dATP + Pyruvate <=> dADP + Phosphoenolpyruvate (R01138, EC 2.7.1.40). Catalysed by pyruvate kinase: pyk.
  dADP <=> dAMP. ATP + dAMP <=> ADP + dADP (R01547, EC 2.7.4.3). Catalysed by adenylate kinase: adk.
  dAMP <=> Deoxyadenosine. dAMP + H2O <=> Deoxyadenosine + Orthophosphate (R02088, EC 3.1.3.5). Catalysed by 5'-nucleotidase: HU763_014560; 5'/3'-nucleotidase: surE.
  Methanesulfonic acid <=> Sulfite. Methanesulfonic acid + Reduced FMN + Oxygen <=> FMN + Sulfite + H2O + Formaldehyde (R10206, EC 1.14.14.34, 1.14.14.5). Catalysed by FMN reductase: ssuE (HU763_001080); alkanesulfonate monooxygenase: HU763_000930, ssuD (HU763_001090).
  L-Methionine <=> Methanethiol. L-Methionine + H2O <=> Methanethiol + Ammonia + 2-Oxobutanoate (R00654, EC 4.4.1.11). Catalysed by methionine-gamma-lyase: HU763_020220.
  L-Methionine <=> L-Methionine S-oxide. L-Methionine + Thioredoxin disulfide + H2O <=> L-Methionine S-oxide + Thioredoxin (R02025, EC 1.8.4.14). Catalysed by L-methionine (R)-S-oxide reductase: HU763_007535.
  Cob(I)yrinate a,c diamide <=> Adenosyl cobyrinate a,c diamide. Cob(I)yrinate a,c diamide + ATP <=> Adenosyl cobyrinate a,c diamide + Triphosphate (R05220, EC 2.5.1.17). Catalysed by cob(I)alamin adenosyltransferase: HU763_020010; cob(I)alamin adenosyltransferase: cobO.
  1-(5'-Phosphoribosyl)-5-amino-4-imidazolecarboxamide <=> 5-Amino-4-imidazolecarboxyamide. 1-(5'-Phosphoribosyl)-5-amino-4-imidazolecarboxamide + Diphosphate <=> 5-Amino-4-imidazolecarboxyamide + 5-Phospho-alpha-D-ribose 1-diphosphate (R04378, EC 2.4.2.7). Catalysed by adenine phosphoribosyltransferase: HU763_016545.
  Hypoxanthine <=> Adenine. Adenine + H2O <=> Hypoxanthine + Ammonia (R01244, EC 3.5.4.2). Catalysed by adenine deaminase: HU763_003105, HU763_014075.
  IMP <=> Hypoxanthine. IMP + Diphosphate <=> Hypoxanthine + 5-Phospho-alpha-D-ribose 1-diphosphate (R01132, EC 2.4.2.8). Catalysed by hypoxanthine phosphoribosyltransferase: HU763_003980.
  Dimethylallyl diphosphate <=> tRNA containing 6-isopentenyladenosine. Dimethylallyl diphosphate + tRNA adenine <=> Diphosphate + tRNA containing 6-isopentenyladenosine (R01122, EC 2.5.1.75). Catalysed by tRNA dimethylallyltransferase: miaA (HU763_021925).
  3-Methyl-2-oxobutanoic acid <=> L-Valine. L-Valine + Pyruvate <=> 3-Methyl-2-oxobutanoic acid + L-Alanine (R01215, EC 2.6.1.66). Catalysed by alanine-synthesizing transaminase: HU763_007510.
  3-Methyl-2-oxobutanoic acid <=> L-Valine. L-Valine + H2O + NAD+ <=> 3-Methyl-2-oxobutanoic acid + Ammonia + NADH + H+ (R01434, EC 1.4.1.9). Catalysed by leucine dehydrogenase: HU763_020520.
  3-Methyl-2-oxobutanoic acid <=> [Dihydrolipoyllysine-residue (2-methylpropanoyl)transferase] S-(2-methylpropanoyl)dihydrolipoyllysine. 3-Methyl-2-oxobutanoic acid + Enzyme N6-(lipoyl)lysine <=> [Dihydrolipoyllysine-residue (2-methylpropanoyl)transferase] S-(2-methylpropanoyl)dihydrolipoyllysine + CO2 (R01701, EC 1.2.4.4). Catalysed by 2-oxoisovalerate dehydrogenase E1 component subunit alpha: HU763_017250; 2-oxoisovalerate dehydrogenase E1 component subunit beta: HU763_017255.
  2-Oxobutanoate <=> 2-(alpha-Hydroxypropyl)thiamine diphosphate. 2-Oxobutanoate + Thiamin diphosphate <=> 2-(alpha-Hydroxypropyl)thiamine diphosphate + CO2 (R10996, EC 1.2.4.4). Catalysed by 2-oxoisovalerate dehydrogenase E1 component subunit alpha: HU763_017250; 2-oxoisovalerate dehydrogenase E1 component subunit beta: HU763_017255.
  2-(alpha-Hydroxypropyl)thiamine diphosphate <=> Enzyme N6-(S-propyldihydrolipoyl)lysine. 2-(alpha-Hydroxypropyl)thiamine diphosphate + Enzyme N6-(lipoyl)lysine <=> Enzyme N6-(S-propyldihydrolipoyl)lysine + Thiamin diphosphate (R10997, EC 1.2.4.4). Catalysed by 2-oxoisovalerate dehydrogenase E1 component subunit alpha: HU763_017250; 2-oxoisovalerate dehydrogenase E1 component subunit beta: HU763_017255.
  (S)-3-Methyl-2-oxopentanoic acid <=> L-Isoleucine. L-Isoleucine + NAD+ + H2O <=> (S)-3-Methyl-2-oxopentanoic acid + Ammonia + NADH + H+ (R02196, EC 1.4.1.9). Catalysed by leucine dehydrogenase: HU763_020520.
  (S)-3-Methyl-2-oxopentanoic acid <=> [Dihydrolipoyllysine-residue (2-methylpropanoyl)transferase] S-(2-methylbutanoyl)dihydrolipoyllysine. (S)-3-Methyl-2-oxopentanoic acid + Enzyme N6-(lipoyl)lysine <=> [Dihydrolipoyllysine-residue (2-methylpropanoyl)transferase] S-(2-methylbutanoyl)dihydrolipoyllysine + CO2 (R04225, EC 1.2.4.4). Catalysed by 2-oxoisovalerate dehydrogenase E1 component subunit alpha: HU763_017250; 2-oxoisovalerate dehydrogenase E1 component subunit beta: HU763_017255.
  (S)-2-Methylbutanoyl-CoA <=> [Dihydrolipoyllysine-residue (2-methylpropanoyl)transferase] S-(2-methylbutanoyl)dihydrolipoyllysine. (S)-2-Methylbutanoyl-CoA + Enzyme N6-(dihydrolipoyl)lysine <=> CoA + [Dihydrolipoyllysine-residue (2-methylpropanoyl)transferase] S-(2-methylbutanoyl)dihydrolipoyllysine (R03174, EC 2.3.1.168). Catalysed by 2-oxoisovalerate dehydrogenase E2 component (dihydrolipoyl transacylase): HU763_017260.
  D-Fructose 1-phosphate <=> Glycerone phosphate. D-Fructose 1-phosphate <=> Glycerone phosphate + D-Glyceraldehyde (R02568, EC 4.1.2.13). Catalysed by fructose-bisphosphate aldolase, class II: fba.
  D-Fructose 1-phosphate <=> D-Fructose 1,6-bisphosphate. ATP + D-Fructose 1-phosphate <=> ADP + D-Fructose 1,6-bisphosphate (R13203, EC 2.7.1.56). Catalysed by 1-phosphofructokinase: pfkB (HU763_004180).
  D-Fructose <=> D-Fructose 1-phosphate. Protein N(pi)-phospho-L-histidine + D-Fructose <=> Protein histidine + D-Fructose 1-phosphate (R03232, EC 2.7.1.202). Catalysed by fructose PTS system EIIBC or EIIC component: HU763_004185.
  alpha-D-Glucose <=> beta-D-Glucose (R01602, EC 5.1.3.3). Catalysed by aldose 1-epimerase: HU763_018695.
  beta-D-Glucose <=> beta-D-Glucose 6-phosphate. ATP + beta-D-Glucose <=> ADP + beta-D-Glucose 6-phosphate (R01600, EC 2.7.1.2). Catalysed by glucokinase: HU763_005085.
  CTP <=> CMP. CTP + H2O <=> CMP + Diphosphate (R00515, EC 3.6.1.9, 3.6.1.-). Catalysed by nucleoside triphosphate diphosphatase: mazG; nucleoside triphosphate pyrophosphatase: HU763_004740.
  CMP <=> Cytosine. CMP + H2O <=> Cytosine + D-Ribose 5-phosphate (R00510, EC 3.2.2.10). Catalysed by pyrimidine/purine-5'-nucleotide nucleosidase: ppnN.
  CMP <=> Cytidine. CMP + H2O <=> Cytidine + Orthophosphate (R00511, EC 3.1.3.5). Catalysed by 5'-nucleotidase: HU763_014560; 5'/3'-nucleotidase: surE.
  Uracil <=> Cytosine. Cytosine + H2O <=> Uracil + Ammonia (R00974, EC 3.5.4.1). Catalysed by cytosine/creatinine deaminase: codA (HU763_012365).
  Cytidine <=> Cytosine. Cytidine + Orthophosphate <=> Cytosine + alpha-D-Ribose 1-phosphate (R02296, EC 2.4.2.2). Catalysed by purine/pyrimidine-nucleoside phosphorylase: HU763_016460.
  CDP <=> CMP. ATP + CMP <=> ADP + CDP (R00512, EC 2.7.4.25). Catalysed by CMP/dCMP kinase: cmk (HU763_007090).
  dCTP <=> dUTP. dCTP + H2O <=> dUTP + Ammonia (R02325, EC 3.5.4.13). Catalysed by dCTP deaminase: dcd (HU763_019005).
  L-Serine <=> D-Serine (R00589, EC 5.1.1.10). Catalysed by amino-acid racemase: alr.
  D-Serine <=> Pyruvate. D-Serine <=> Pyruvate + Ammonia (R00221, EC 4.3.1.18). Catalysed by D-serine dehydratase: HU763_010540.
  L-Serine <=> Dehydroalanine. L-Serine <=> Dehydroalanine + H2O (R00590, EC 4.3.1.17). Catalysed by L-serine dehydratase: HU763_001380, HU763_004975, HU763_012190; L-serine/L-threonine ammonia-lyase: HU763_011715.
  L-Serine <=> 5,10-Methylenetetrahydromethanopterin. L-Serine + 5,6,7,8-Tetrahydromethanopterin <=> 5,10-Methylenetetrahydromethanopterin + Glycine + H2O (R09099, EC 2.1.2.1). Catalysed by glycine hydroxymethyltransferase: HU763_001490, HU763_003530, HU763_022810.
  D-Glycerate <=> 2-Hydroxy-3-oxopropanoate. D-Glycerate + NAD+ <=> 2-Hydroxy-3-oxopropanoate + NADH + H+ (R01745, EC 1.1.1.60). Catalysed by 2-hydroxy-3-oxopropionate reductase: HU763_016710.
  D-Glycerate <=> 2-Hydroxy-3-oxopropanoate. D-Glycerate + NADP+ <=> 2-Hydroxy-3-oxopropanoate + NADPH + H+ (R01747, EC 1.1.1.60). Catalysed by 2-hydroxy-3-oxopropionate reductase: HU763_016710.
  N-Acetyl-D-glucosamine <=> N-Acetyl-alpha-D-glucosamine 1-phosphate. N-Acetyl-D-glucosamine + ATP <=> N-Acetyl-alpha-D-glucosamine 1-phosphate + ADP (R08968, EC 2.7.1.162, 2.7.1.-). Catalysed by N-acetylmuramate 1-kinase: HU763_001965.
  Chitobiose <=> N-Acetyl-D-glucosamine. Chitobiose + H2O <=> 2 N-Acetyl-D-glucosamine (R00022, EC 3.2.1.52). Catalysed by beta-N-acetylhexosaminidase: nagZ (HU763_008715).
  Uroporphyrinogen I <=> Coproporphyrinogen I. Uroporphyrinogen I <=> Coproporphyrinogen I + 4 CO2 (R04972, EC 4.1.1.37). Catalysed by uroporphyrinogen decarboxylase: hemE.
  Protoporphyrin <=> Magnesium protoporphyrin. ATP + Protoporphyrin + Magnesium cation + H2O <=> ADP + Orthophosphate + Magnesium protoporphyrin + 2 H+ (R03877, EC 6.6.1.1). Catalysed by magnesium chelatase subunit I: HU763_013115.
  Heme <=> Heme O. Heme + H2O + trans,trans-Farnesyl diphosphate <=> Heme O + Diphosphate (R07411, EC 2.5.1.141). Catalysed by heme o synthase: cyoE (HU763_000355), cyoE (HU763_004265).
  Heme O <=> Heme A. Heme O + H2O + 2 Acceptor <=> Heme A + 2 Reduced acceptor (R07412, EC 1.17.99.9). Catalysed by heme a synthase: HU763_000350.
  Hydroxyproline <=> L-1-Pyrroline-3-hydroxy-5-carboxylate. Hydroxyproline + NAD+ <=> L-1-Pyrroline-3-hydroxy-5-carboxylate + NADH + H+ (R03291, EC 1.5.1.2). Catalysed by pyrroline-5-carboxylate reductase: HU763_023000.
  Hydroxyproline <=> L-1-Pyrroline-3-hydroxy-5-carboxylate. Hydroxyproline + NADP+ <=> L-1-Pyrroline-3-hydroxy-5-carboxylate + NADPH + H+ (R03293, EC 1.5.1.2). Catalysed by pyrroline-5-carboxylate reductase: HU763_023000.
  alpha-D-Ribose 1-phosphate <=> D-Ribose 5-phosphate (R01057, EC 5.4.2.2). Catalysed by phosphoglucomutase: pgm; phosphomannomutase / phosphoglucomutase: HU763_024020.
  UMP <=> UTP. UTP + H2O <=> UMP + Diphosphate (R00662, EC 3.6.1.9, 3.6.1.-). Catalysed by nucleoside triphosphate diphosphatase: mazG; nucleoside triphosphate pyrophosphatase: HU763_004740; UTP pyrophosphatase: HU763_022215.
  UMP <=> Uridine. UMP + H2O <=> Uridine + Orthophosphate (R00963, EC 3.1.3.5). Catalysed by 5'-nucleotidase: HU763_014560; 5'/3'-nucleotidase: surE.
  UMP <=> Uracil. UMP + Diphosphate <=> Uracil + 5-Phospho-alpha-D-ribose 1-diphosphate (R00966, EC 2.4.2.9). Catalysed by uracil phosphoribosyltransferase: upp (HU763_003975); pyrimidine operon attenuation protein / uracil phosphoribosyltransferase: HU763_011185, pyrR (HU763_022410).
  UMP <=> Uracil. UMP + H2O <=> Uracil + D-Ribose 5-phosphate (R12955, EC 3.2.2.10). Catalysed by pyrimidine/purine-5'-nucleotide nucleosidase: ppnN.
  Riboflavin <=> FMN. FMN + H2O <=> Riboflavin + Orthophosphate (R00548, EC 3.1.3.102). Catalysed by FMN hydrolase / 5-amino-6-(5-phospho-D-ribitylamino)uracil phosphatase: HU763_023725.
  Thiamin diphosphate <=> Thiamin monophosphate. Thiamin diphosphate + H2O <=> Thiamin monophosphate + Orthophosphate (R00615, EC 3.6.1.-). Catalysed by ribosome biogenesis GTPase / thiamine phosphate phosphatase: rsgA.
  Thiamin diphosphate <=> Thiamin triphosphate. Thiamin diphosphate + ADP <=> Thiamin triphosphate + AMP (R11319, EC 2.7.4.3). Catalysed by adenylate kinase: adk.
  Inositol 1-phosphate <=> myo-Inositol. Inositol 1-phosphate + H2O <=> myo-Inositol + Orthophosphate (R01185, EC 3.1.3.25). Catalysed by myo-inositol-1(or 4)-monophosphatase: HU763_004430.
  Triacylated phosphatidyl-myo-inositol dimannoside <=> Triacylated phosphatidyl-myo-inositol trimannoside. GDP-D-mannose + Triacylated phosphatidyl-myo-inositol dimannoside <=> GDP + Triacylated phosphatidyl-myo-inositol trimannoside (R11994, EC 2.4.1.-). Catalysed by alpha-1,6-mannosyltransferase: HU763_019730.
  Menaquinone <=> Menaquinol. Menaquinone + H+ + NADH <=> Menaquinol + NAD+ (R02964, EC 1.6.5.2). Catalysed by NAD(P)H dehydrogenase (quinone): HU763_010085, HU763_014020; NAD(P)H dehydrogenase (quinone): wrbA (HU763_006170).
  4-Hydroxybenzoate <=> 3,4-Dihydroxybenzoate. 4-Hydroxybenzoate + Oxygen + NADPH + H+ <=> 3,4-Dihydroxybenzoate + NADP+ + H2O (R01298, EC 1.14.13.2). Catalysed by p-hydroxybenzoate 3-monooxygenase: pobA (HU763_013230).
  2-Polyprenyl-6-methoxyphenol <=> 2-Polyprenyl-6-methoxy-1,4-benzoquinone. 2-Polyprenyl-6-methoxyphenol + Oxygen <=> 2-Polyprenyl-6-methoxy-1,4-benzoquinone + H2O (R08773, EC 1.14.13.-). Catalysed by 2-octaprenyl-6-methoxyphenol hydroxylase: ubiH.
  2-Polyprenyl-6-methoxy-1,4-benzoquinone <=> 2-Polyprenyl-3-methyl-6-methoxy-1,4-benzoquinone. 2-Polyprenyl-6-methoxy-1,4-benzoquinone + S-Adenosyl-L-methionine <=> 2-Polyprenyl-3-methyl-6-methoxy-1,4-benzoquinone + S-Adenosyl-L-homocysteine (R08774). Catalysed by demethylmenaquinone methyltransferase / 2-methoxy-6-polyprenyl-1,4-benzoquinol methylase: ubiE.
  2-Polyprenyl-3-methyl-6-methoxy-1,4-benzoquinone <=> 2-Polyprenyl-3-methyl-5-hydroxy-6-methoxy-1,4-benzoquinone. 2-Polyprenyl-3-methyl-6-methoxy-1,4-benzoquinone + Reduced acceptor + Oxygen <=> 2-Polyprenyl-3-methyl-5-hydroxy-6-methoxy-1,4-benzoquinone + Acceptor + H2O (R08775, EC 1.14.13.-). Catalysed by 3-demethoxyubiquinol 3-hydroxylase: coq7.
  Links Ubiquinol and Ubiquinone. 2 Ubiquinol + Oxygen + 4 H+ <=> 2 Ubiquinone + 2 H2O + 4 H+ (R11325, EC 7.1.1.7). Catalysed by cytochrome bd ubiquinol oxidase subunit I: HU763_020700; cytochrome bd ubiquinol oxidase subunit II: cydB (HU763_020695).
